One subsystem of Campylobacter_jejuni_subsp__jejuni_M129_SEED_model (emmamglass/reconstructor), a genome-scale metabolic model of Campylobacter jejuni: 7 reactions and 8 genes.
The model file names no subsystems; reactions are grouped by the subsystem or pathway that their identifiers have in BiGG, VMH, KEGG or MetaCyc, so a group may be only a fragment of its pathway.

1. ATP:2-dehydro-3-deoxy-D-gluconate 6-phosphotransferase, EC 2.7.1.178, 2.7.1.45
   ATP + 2-keto-3-deoxygluconate ⇌ ADP + H+ + 2-Keto-3-deoxy-6-phosphogluconate  (cytosol_0)
   Genes: fig|1349827.3.peg.1136

2. D-Ribulose-5-phosphate 3-epimerase, EC 5.1.3.1
   D-Ribulose5-phosphate ⇌ D-Xylulose5-phosphate  (cytosol_0)
   Genes: fig|1349827.3.peg.437 or fig|1349827.3.peg.1532

3. Sedoheptulose 7 phosphate D glyceraldehyde 3 phosphate glycolaldehyde transferase, EC 2.2.1.1
   Glyceraldehyde3-phosphate + Sedoheptulose7-phosphate ⇌ ribose-5-phosphate + D-Xylulose5-phosphate  (cytosol_0)
   Genes: fig|1349827.3.peg.1742

4. ATP D ribose 5 phosphate diphosphotransferase, EC 2.7.6.1
   ATP + ribose-5-phosphate ⇌ AMP + H+ + PRPP  (cytosol_0)
   Genes: fig|1349827.3.peg.879

5. sedoheptulose 7 phosphate D glyceraldehyde 3 phosphate glyceronetransferase, EC 2.2.1.2
   Glyceraldehyde3-phosphate + Sedoheptulose7-phosphate ⇌ D-fructose-6-phosphate + D-Erythrose4-phosphate  (cytosol_0)
   Genes: fig|1349827.3.peg.270

6. D-Gluconate:(acceptor) 2-oxidoreductase, EC 1.1.99.3
   FAD + H+ + GLCN ⇌ 2-Dehydro-D-gluconate + FADH2  (cytosol_0)
   Genes: fig|1349827.3.peg.401 or fig|1349827.3.peg.400

7. D ribose 5 phosphate aldose ketose isomerase, EC 5.3.1.6
   D-Ribulose5-phosphate → ribose-5-phosphate  (cytosol_0)
   Genes: unknown gene

Genes: fig|1349827.3.peg.1136, fig|1349827.3.peg.437, fig|1349827.3.peg.1532, fig|1349827.3.peg.270, fig|1349827.3.peg.879, fig|1349827.3.peg.401, fig|1349827.3.peg.400, fig|1349827.3.peg.1742

Subsystem: Pentose phosphate pathway